# Phenylalanine, tyrosine and tryptophan biosynthesis - Methylomonas sp. EFPC3
KEGG pathway meec00400
Organism: Methylomonas sp. EFPC3 (Prokaryotes > Bacteria > other Gammaproteobacteria > Methylomonas)
Projected from a reference pathway through KEGG orthologs, so not all of it need apply to this organism.
Only part of this genome's gene assignments is listed here.
Class: Metabolism > Amino acid metabolism

Shikimate pathway, phosphoenolpyruvate + erythrose-4P => chorismate (module M00022, complete in this genome)
Step 1: Phosphoenolpyruvate + D-Erythrose 4-phosphate => 2-Dehydro-3-deoxy-D-arabino-heptonate 7-phosphate. Phosphoenolpyruvate + D-Erythrose 4-phosphate + H2O <=> 2-Dehydro-3-deoxy-D-arabino-heptonate 7-phosphate + Orthophosphate (R01826, EC 2.5.1.54). Catalysed by 3-deoxy-7-phosphoheptulonate synthase: aroG (PL263_15475).
Step 2: 2-Dehydro-3-deoxy-D-arabino-heptonate 7-phosphate => 3-Dehydroquinate. 2-Dehydro-3-deoxy-D-arabino-heptonate 7-phosphate <=> 3-Dehydroquinate + Orthophosphate (R03083, EC 4.2.3.4). Catalysed by 3-dehydroquinate synthase: aroB (PL263_15705).
Step 3: 3-Dehydroquinate <=> 3-Dehydroshikimate. 3-Dehydroquinate <=> 3-Dehydroshikimate + H2O (R03084, EC 4.2.1.10). Catalysed by 3-dehydroquinate dehydratase II: aroQ (PL263_08505).
Step 4: 3-Dehydroshikimate <=> Shikimate. Shikimate + NADP+ <=> 3-Dehydroshikimate + NADPH + H+ (R02413, EC 1.1.1.25). Catalysed by shikimate dehydrogenase: aroE (PL263_12155).
Step 5: Shikimate => Shikimate 3-phosphate. ATP + Shikimate <=> ADP + Shikimate 3-phosphate (R02412, EC 2.7.1.71). Catalysed by shikimate kinase: aroK (PL263_15710).
Step 6: Shikimate 3-phosphate <=> 5-O-(1-Carboxyvinyl)-3-phosphoshikimate. Phosphoenolpyruvate + Shikimate 3-phosphate <=> Orthophosphate + 5-O-(1-Carboxyvinyl)-3-phosphoshikimate (R03460, EC 2.5.1.19). Catalysed by 3-phosphoshikimate 1-carboxyvinyltransferase: aroA (PL263_05580).
Step 7: 5-O-(1-Carboxyvinyl)-3-phosphoshikimate => Chorismate. 5-O-(1-Carboxyvinyl)-3-phosphoshikimate <=> Chorismate + Orthophosphate (R01714, EC 4.2.3.5). Catalysed by chorismate synthase: aroC (PL263_04290).

Further reactions
- Chorismate => Anthranilate. Chorismate + Ammonia <=> Anthranilate + Pyruvate + H2O (R00985, EC 4.1.3.27). Catalysed by anthranilate synthase component I: trpE (PL263_15100).
- Chorismate => Anthranilate. Chorismate + L-Glutamine <=> Anthranilate + Pyruvate + L-Glutamate (R00986, EC 4.1.3.27). Catalysed by anthranilate synthase component I: trpE.
- 1-(2-Carboxyphenylamino)-1-deoxy-D-ribulose 5-phosphate <=> Indoleglycerol phosphate. 1-(2-Carboxyphenylamino)-1-deoxy-D-ribulose 5-phosphate <=> Indoleglycerol phosphate + CO2 + H2O (R03508, EC 4.1.1.48). Catalysed by indole-3-glycerol phosphate synthase: trpC (PL263_15360).
- Indoleglycerol phosphate <=> L-Tryptophan. L-Serine + Indoleglycerol phosphate <=> L-Tryptophan + D-Glyceraldehyde 3-phosphate + H2O (R02722, EC 4.2.1.20). Catalysed by tryptophan synthase alpha chain: trpA (PL263_04375).
- Chorismate <=> Prephenate (R01715, EC 5.4.99.5). Catalysed by chorismate mutase / prephenate dehydratase: pheA (PL263_05595).
- Prephenate => Phenylpyruvate. Prephenate <=> Phenylpyruvate + H2O + CO2 (R01373, EC 4.2.1.51). Catalysed by chorismate mutase / prephenate dehydratase: pheA.
- Phenylpyruvate <=> L-Phenylalanine. L-Phenylalanine + 2-Oxoglutarate <=> Phenylpyruvate + L-Glutamate (R00694, EC 2.6.1.1, 2.6.1.9). Catalysed by aspartate aminotransferase: PL263_05320; histidinol-phosphate aminotransferase: hisC (PL263_05590), hisC (PL263_15960).
- 3-(4-Hydroxyphenyl)pyruvate <=> L-Tyrosine. L-Tyrosine + 2-Oxoglutarate <=> 3-(4-Hydroxyphenyl)pyruvate + L-Glutamate (R00734, EC 2.6.1.1, 2.6.1.9). Catalysed by aspartate aminotransferase: PL263_05320; histidinol-phosphate aminotransferase: hisC.
- L-Arogenate => L-Phenylalanine. L-Arogenate <=> L-Phenylalanine + H2O + CO2 (R00691, EC 4.2.1.51). Catalysed by chorismate mutase / prephenate dehydratase: pheA.
- Indoleglycerol phosphate <=> Indole. Indoleglycerol phosphate <=> Indole + D-Glyceraldehyde 3-phosphate (R02340, EC 4.2.1.20). Catalysed by tryptophan synthase alpha chain: trpA.
- Indole => L-Tryptophan. L-Serine + Indole <=> L-Tryptophan + H2O (R00674, EC 4.2.1.20). Catalysed by tryptophan synthase alpha chain: trpA.

Modules complete in this genome
- Shikimate pathway, phosphoenolpyruvate + erythrose-4P => chorismate (M00022)
